AGORA2 Escherichia coli KTE12: Nitrogen metabolism
Organism: Escherichia coli KTE12
7 reactions and 6 genes.

1. carbamate hydro-lyase (CBMTHL), EC 4.2.1.104
   Cyanate + H2O => Carbamate  (cytosol)
   Genes: WCQ_RS18360 or WP_000616241.1

2. carbamate hydro-lyase (CBMTHL2), EC 4.2.1.104
   Carbamate + 2 H+ <=> CO2 + Ammonium  (cytosol)
   Genes: WP_000616241.1 or WCQ_RS18360

3. Cyanate C-N-lyase (CYNTCNL)
   Cyanate + H+ + Bicarbonate <=> Carbamate + CO2  (cytosol)
   Genes: WCQ_RS18360 or WP_000616241.1

4. NADH:hydroxylamine oxidoreductase (HAMNOR)
   H2O + NAD+ + Ammonium <=> 2 H+ + Hydroxylamine + NADH  (cytosol)
   Genes: WCQ_RS15645 or WP_000458817.1

5. nitric oxide dioxygenase (NODOx), EC 1.14.12.17
   NADH + 2 Nitric oxide + 2 O2 => H+ + NAD+ + 2 Nitrate  (cytosol)
   Genes: 1169332.3.2688_88.peg

6. nitric oxide dioxygenase (NODOy), EC 1.14.12.17
   NADPH + 2 Nitric oxide + 2 O2 => H+ + NADP+ + 2 Nitrate  (cytosol)
   Genes: 1169332.3.2688_88.peg

7. Ureidoglycolate hydrolase (UGLYCH), EC 3.5.3.19
   H2O + 2 H+ + (-)-Ureidoglycolate => CO2 + glyoxylate + 2 Ammonium  (cytosol)
   Genes: WCQ_RS17600

Genes: WCQ_RS18360, WP_000616241.1, WCQ_RS15645, WP_000458817.1, 1169332.3.2688_88.peg, WCQ_RS17600